Pathway: Alanine, aspartate and glutamate metabolism - Thalassolituus oleivorans R6-15
KEGG pathway tor00250
Organism: Thalassolituus oleivorans R6-15 (Prokaryotes > Bacteria > other Gammaproteobacteria > Thalassolituus)
Genes are placed on KEGG's reference pathway by orthology. The organism may not use every step.
Class: Metabolism > Amino acid metabolism

Reactions:
- Succinate semialdehyde => Succinate. Succinate semialdehyde + NAD+ + H2O <=> Succinate + NADH + H+ (R00713, EC 1.2.1.16). Catalysed by succinate-semialdehyde dehydrogenase / glutarate-semialdehyde dehydrogenase: R615_09915.
- Succinate semialdehyde => Succinate. Succinate semialdehyde + NADP+ + H2O <=> Succinate + NADPH + H+ (R00714, EC 1.2.1.16, 1.2.1.79). Catalysed by succinate-semialdehyde dehydrogenase / glutarate-semialdehyde dehydrogenase: R615_09915.
- L-Glutamate <=> Ammonia + 2-Oxoglutarate. L-Glutamate + NAD+ + H2O <=> 2-Oxoglutarate + Ammonia + NADH + H+ (R00243, EC 1.4.1.2). Catalysed by glutamate dehydrogenase: R615_11465.
- L-Glutamate <=> Ammonia + 2-Oxoglutarate. L-Glutamate + NADP+ + H2O <=> 2-Oxoglutarate + Ammonia + NADPH + H+ (R00248, EC 1.4.1.13). Catalysed by glutamate synthase (NADPH) large chain: gltB (R615_15225); glutamate synthase (NADPH) small chain: R615_15220.
- L-Glutamine + 2-Oxoglutarate => L-Glutamate. 2 L-Glutamate + NADP+ <=> L-Glutamine + 2-Oxoglutarate + NADPH + H+ (R00114, EC 1.4.1.13). Catalysed by glutamate synthase (NADPH) large chain: gltB; glutamate synthase (NADPH) small chain: R615_15220.
- L-Glutamate => L-Glutamine. ATP + L-Glutamate + Ammonia <=> ADP + Orthophosphate + L-Glutamine (R00253, EC 6.3.1.2). Catalysed by glutamine synthetase: glnA (R615_16940), R615_10150, R615_05635.
- L-Glutamine => Ammonia + L-Glutamate. L-Glutamine + H2O <=> L-Glutamate + Ammonia (R00256, EC 6.3.5.5). Catalysed by carbamoyl-phosphate synthase large subunit: carB (R615_03970); carbamoyl-phosphate synthase small subunit: R615_03965.
- L-Glutamine => Carbamoyl phosphate. 2 ATP + L-Glutamine + HCO3- + H2O <=> 2 ADP + Orthophosphate + L-Glutamate + Carbamoyl phosphate (R00575, EC 6.3.5.5). Catalysed by carbamoyl-phosphate synthase large subunit: carB; carbamoyl-phosphate synthase small subunit: R615_03965.
- L-Glutamine => D-Glucosamine 6-phosphate. L-Glutamine + D-Fructose 6-phosphate <=> L-Glutamate + D-Glucosamine 6-phosphate (R00768, EC 2.6.1.16). Catalysed by glutamine---fructose-6-phosphate transaminase (isomerizing): R615_00345.
- L-Glutamine => 5-Phosphoribosylamine. 5-Phosphoribosylamine + Diphosphate + L-Glutamate <=> L-Glutamine + 5-Phospho-alpha-D-ribose 1-diphosphate + H2O (R01072, EC 2.4.2.14). Catalysed by amidophosphoribosyltransferase: R615_09810.
- (S)-1-Pyrroline-5-carboxylate <=> L-Glutamate. (S)-1-Pyrroline-5-carboxylate + NAD+ + 2 H2O <=> L-Glutamate + NADH + H+ (R00707, EC 1.2.1.88). Catalysed by RHH-type transcriptional regulator, proline utilization regulon repressor / proline dehydrogenase / delta 1-pyrroline-5-carboxylate dehydrogenase: R615_07490.
- (S)-1-Pyrroline-5-carboxylate <=> L-Glutamate. (S)-1-Pyrroline-5-carboxylate + NADP+ + 2 H2O <=> L-Glutamate + NADPH + H+ (R00708, EC 1.2.1.88). Catalysed by RHH-type transcriptional regulator, proline utilization regulon repressor / proline dehydrogenase / delta 1-pyrroline-5-carboxylate dehydrogenase: R615_07490.
- L-Alanine <=> Pyruvate. L-Alanine + 2-Oxoglutarate <=> Pyruvate + L-Glutamate (R00258, EC 2.6.1.2). Catalysed by alanine-synthesizing transaminase: R615_07990.
- Pyruvate => L-Alanine. L-Alanine + NAD+ + H2O <=> Pyruvate + Ammonia + NADH + H+ (R00396, EC 1.4.1.1). Catalysed by alanine dehydrogenase: R615_10155.
- L-Aspartate <=> Oxaloacetate. L-Aspartate + 2-Oxoglutarate <=> Oxaloacetate + L-Glutamate (R00355, EC 2.6.1.1). Catalysed by aspartate aminotransferase: R615_06415.
- L-Aspartate => Oxaloacetate. L-Aspartate + H2O + Oxygen <=> Oxaloacetate + Ammonia + Hydrogen peroxide (R00357, EC 1.4.3.16). Catalysed by L-aspartate oxidase: R615_12810.
- L-Asparagine => L-Aspartate. L-Asparagine + H2O <=> L-Aspartate + Ammonia (R00485, EC 3.5.1.1). Catalysed by L-asparaginase: R615_12090.
- L-Aspartate => N6-(1,2-Dicarboxyethyl)-AMP. GTP + IMP + L-Aspartate <=> GDP + Orthophosphate + N6-(1,2-Dicarboxyethyl)-AMP (R01135, EC 6.3.4.4). Catalysed by adenylosuccinate synthase: R615_02525.
- N6-(1,2-Dicarboxyethyl)-AMP => Fumarate. N6-(1,2-Dicarboxyethyl)-AMP <=> Fumarate + AMP (R01083, EC 4.3.2.2). Catalysed by adenylosuccinate lyase: R615_08140.
- L-Aspartate => N-Carbamoyl-L-aspartate. Carbamoyl phosphate + L-Aspartate <=> Orthophosphate + N-Carbamoyl-L-aspartate (R01397, EC 2.1.3.2). Catalysed by aspartate carbamoyltransferase catalytic subunit: pyrB (R615_01210).
- L-Aspartate => N-(L-Arginino)succinate. ATP + L-Citrulline + L-Aspartate <=> AMP + Diphosphate + N-(L-Arginino)succinate (R01954, EC 6.3.4.5). Catalysed by argininosuccinate synthase: R615_05725.
- N-(L-Arginino)succinate => Fumarate. N-(L-Arginino)succinate <=> Fumarate + L-Arginine (R01086, EC 4.3.2.1). Catalysed by argininosuccinate lyase: R615_17220.
